Lactobacillus_reuteri_MM4_1A_ (opencobra/cobratoolbox): Aminosugar metabolism
Organism: Limosilactobacillus reuteri MM4-1A
8 reactions and 9 genes.

reaction | equation | compartment | EC | gene rule | PMID
UDP-N-acetylglucosamine diphosphorylase | proton + UTP + N-Acetyl-D-glucosamine 1-phosphate → Diphosphate + UDP-N-acetyl-alpha-D-glucosamine(2-) | cytosol | 2.7.7.23 | 548485.3.peg.1407 | -
UDP-N-acetylglucosamine 2-epimerase | UDP-N-acetyl-alpha-D-glucosamine(2-) ⇌ UDP-N-acetyl-D-mannosamine | cytosol | 5.1.3.14 | 548485.3.peg.1703 or 548485.3.peg.874 | -
UDP-N-acetyl-D-glucosamine 2-epimerase (Hydrolysis) | Water + UDP-N-acetyl-alpha-D-glucosamine(2-) ⇌ proton + UDP + N-acetyl-D-mannosamine | cytosol | 3.2.1.183, 5.1.3.14, 5.1.3.7 | 548485.3.peg.1703 or 548485.3.peg.874 | -
UDP-N-acetylglucosamine 4-epimerase | UDP-N-acetyl-alpha-D-glucosamine(2-) ⇌ UDP-N-acetyl-D-galactosamine(2-) | cytosol | 5.1.3.2, 5.1.3.7 | 548485.3.peg.1676 | -
UDP-N-acetylglucosamine 1-carboxyvinyltransferase (EC 2.5.1.7) | Phosphoenolpyruvate + UDP-N-acetyl-alpha-D-glucosamine(2-) ⇌ hydrogenphosphate + UDP-N-acetyl-3-O-(1-carboxyvinyl)-D-glucosamine | cytosol | 2.5.1.7 | 548485.3.peg.1416 or 548485.3.peg.646 | -
UDPgalactopyranose mutase | UDP-D-galactose(2-) → UDP-D-galacto-1,4-furanose | cytosol | 5.4.99.9 | 548485.3.peg.889 | -
glucosamine-6-phosphate deaminase | Water + D-Glucosamine 6-phosphate → Ammonium + D-Fructose 6-phosphate | cytosol | 3.5.99.6 | 548485.3.peg.967 | -
glutamine-fructose-6-phosphate transaminase | L-glutamine + D-Fructose 6-phosphate → L-glutamate(1-) + D-Glucosamine 6-phosphate | cytosol | 2.6.1.16 | 548485.3.peg.588 | -